One subsystem of Mada106 (Talon-Jost/SynCom), a genome-scale metabolic model of an organism or community that the file does not name: 13 reactions and 9 genes.

1. carbonate hydro-lyase (carbon-dioxide-forming), EC 4.2.1.1
   H+ + H2CO3 ⇌ H2O + CO2  (cytosol)
   Genes: (gnl_DSMZ_unitig_0_quiver_consensus_2633493_2634593 or gnl_DSMZ_unitig_0_quiver_consensus_443955_445172) and gnl_DSMZ_unitig_0_quiver_consensus_449852_450781
   KEGG R00132, R10092; MetaNetX MNXR100482

2. (S)-Malate:NADP+ oxidoreductase(oxaloacetate-decarboxylating), EC 1.1.1.40
   NADP + L-Malate → CO2 + Pyruvate + NADPH  (cytosol)
   Genes: gnl_DSMZ_unitig_0_quiver_consensus_133053_134234 or gnl_DSMZ_unitig_0_quiver_consensus_768459_769583
   KEGG R00216; MetaNetX MNXR101443

3. ATP:pyruvate,phosphate phosphotransferase, EC 2.7.9.1
   Phosphate + Pyruvate + ATP → PPi + 2 H+ + AMP + Phosphoenolpyruvate  (cytosol)
   Genes: gnl_DSMZ_unitig_0_quiver_consensus_2990932_2993556
   KEGG R00206; MetaNetX MNXR103107

4. phosphate:oxaloacetate carboxy-lyase (adding phosphate;phosphoenolpyruvate-forming), EC 4.1.1.31
   H2O + CO2 + Phosphoenolpyruvate → Phosphate + H+ + Oxaloacetate  (cytosol)
   KEGG R00345; MetaNetX MNXR103096

5. oxaloacetate carboxy-lyase (pyruvate-forming), EC 1.1.1.38
   H+ + Oxaloacetate → CO2 + Pyruvate  (cytosol)
   Genes: gnl_DSMZ_unitig_0_quiver_consensus_1919653_1923021 or gnl_DSMZ_unitig_0_quiver_consensus_133053_134234 or gnl_DSMZ_unitig_0_quiver_consensus_768459_769583
   KEGG R00217; MetaNetX MNXR102097

6. L-Alanine:2-oxoglutarate aminotransferase, EC 2.6.1.2
   2-Oxoglutarate + L-Alanine ⇌ Pyruvate + L-Glutamate  (cytosol)
   Genes: gnl_DSMZ_unitig_0_quiver_consensus_2750680_2751879
   KEGG R00258; MetaNetX MNXR95698

7. L-Aspartate:2-oxoglutarate aminotransferase, EC 2.6.1.1
   2-Oxoglutarate + L-Aspartate ⇌ L-Glutamate + Oxaloacetate  (cytosol)
   Genes: gnl_DSMZ_unitig_0_quiver_consensus_525012_523801
   KEGG R00355; MetaNetX MNXR96079

8. L-Phenylalanine:2-oxoglutarate aminotransferase, EC 2.6.1.1, 2.6.1.57, 2.6.1.27
   2-Oxoglutarate + L-Phenylalanine ⇌ L-Glutamate + Phenylpyruvate  (cytosol)
   Genes: gnl_DSMZ_unitig_0_quiver_consensus_525012_523801
   MetaNetX MNXR102631

9. L-Tyrosine:2-oxoglutarate aminotransferase, EC 2.6.1.1
   2-Oxoglutarate + L-Tyrosine ⇌ L-Glutamate + p-hydroxyphenylpyruvate  (cytosol)
   Genes: gnl_DSMZ_unitig_0_quiver_consensus_525012_523801
   KEGG R00734; MetaNetX MNXR105000

10. L-Cysteine:2-oxoglutarate aminotransferase, EC 2.6.1.1
   2-Oxoglutarate + L-Cysteine ⇌ L-Glutamate + Mercaptopyruvate  (cytosol)
   Genes: gnl_DSMZ_unitig_0_quiver_consensus_525012_523801
   KEGG R00895, R00896; MetaNetX MNXR96990

11. L-Cysteate:2-oxoglutarate aminotransferase, EC 2.6.1.1
   2-Oxoglutarate + L-Cysteate ⇌ L-Glutamate + 3-Sulfopyruvate  (cytosol)
   Genes: gnl_DSMZ_unitig_0_quiver_consensus_525012_523801
   KEGG R02433; MetaNetX MNXR95161

12. 3-Sulfino-L-alanine:2-oxoglutarate aminotransferase, EC 2.6.1.1
   2-Oxoglutarate + 3-Sulfinoalanine ⇌ L-Glutamate + 3-Sulfinopyruvate  (cytosol)
   Genes: gnl_DSMZ_unitig_0_quiver_consensus_525012_523801
   KEGG R02619; MetaNetX MNXR107620

13. L-erythro-4-Hydroxyglutamate:2-oxoglutarate aminotransferase, EC 2.6.1.1
   2-Oxoglutarate + (2S,4R)-2-amino-4-hydroxypentanedioate ⇌ L-Glutamate + (2R)-2-hydroxy-4-oxopentanedioate  (cytosol)
   Genes: gnl_DSMZ_unitig_0_quiver_consensus_525012_523801

Subsystem: C4 photosynthetic carbon assimilation cycle, PEPCK type